Ascorbate and aldarate metabolism in Butyrivibrio fibrisolvens 16/4
Subsystem of Path2Models BMID000000142299, a genome-scale metabolic model of Butyrivibrio fibrisolvens 16/4. It holds 2 reactions and 2 genes.
The model assigns no subsystems; reactions are grouped by the KEGG pathway of their KEGG reaction, so a group may be only a fragment of its pathway. Arrows are two-way because the pipeline did not curate directions.

reaction | equation | compartment | EC | gene rule | PMID
L-ribulose-5-phosphate 4-epimerase | D-xylulose 5-phosphate(2-) <-> L-ribulose 5-phosphate(2-) | intracellular | 5.1.3.4 | CIY_08340 | -
UDP-glucose:NAD+ 6-oxidoreductase | H2O + UDP-D-glucose(2-) + 2 NAD(+) <-> 3 H(+) + 2 NADH(2-) + UDP-alpha-D-glucuronate(3-) | intracellular | 1.1.1.22 | CIY_26160 | -

Genes: CIY_08340, CIY_26160